One subsystem of Path2Models BMID000000142407, a genome-scale metabolic model of Helicobacter pylori (strain ATCC 700392 / 26695): 23 reactions and 26 genes.
The model assigns no subsystems; reactions are grouped by the KEGG pathway of their KEGG reaction, so a group may be only a fragment of its pathway. Arrows are two-way because the pipeline did not curate directions.

- H(+) + phosphate + L-selenocysteinyl-tRNA(Sec) ⇌ selenophosphate + L-seryl-tRNA(Sec) in the intracellular. selenophosphate:L-seryl-tRNASec selenium transferase (EC 2.9.1.1), encoded by C694_07840. KEGG R08219.
- H(+) + ATP + L-serine + tRNA(Sec) ⇌ diphosphate(3-) + AMP + L-seryl-tRNA(Sec) in the intracellular. L-serine:tRNASec ligase (AMP-forming) (EC 6.1.1.11), encoded by C694_07665. KEGG R08218.
- ATP + L-glutamate + tRNA(Glu) ⇌ diphosphate(3-) + AMP + L-glutamyl-tRNA(Glu) in the intracellular. L-glutamate:tRNA(Glu) ligase (AMP-forming) (EC 6.1.1.17, 6.1.1.24), encoded by C694_02440 or C694_03325. KEGG R05578.
- H2O + ATP + L-glutamine zwitterion + L-glutamyl-tRNA(Glu) ⇌ 2 H(+) + ADP + L-glutamate + Gln-tRNA(Gln) + phosphate in the intracellular. Glu-tRNA(Gln):L-glutamine amido-ligase(ADP-forming) (EC 6.3.5.7), encoded by C694_03405 or C694_04255 or C694_05015. KEGG R03905.
- H2O + ATP + L-glutamine zwitterion + L-aspartyl-tRNA(Asn) ⇌ 2 H(+) + ADP + L-glutamate + Asn-tRNA(Asn) + phosphate in the intracellular. Asp-tRNA(Asn):L-glutamine amido-ligase (ADP-forming) (EC 6.3.5.6), encoded by C694_03405 or C694_04255 or C694_05015. KEGG R04212.
- H(+) + diphosphate(3-) + AMP + L-isoleucyl-tRNA(Ile) ⇌ L-isoleucine zwitterion + ATP + tRNA(Ile) in the intracellular. L-Isoleucine:tRNA(Ile) ligase (AMP-forming) (EC 6.1.1.5), encoded by C694_07355. KEGG R03656.
- H(+) + diphosphate(3-) + AMP + L-histidyl-tRNA(His) ⇌ L-histidine zwitterion + ATP + tRNA(His) in the intracellular. L-Histidine:tRNA(His) ligase (AMP-forming) (EC 6.1.1.21), encoded by C694_06160. KEGG R03655.
- H(+) + diphosphate(3-) + AMP + L-phenylalanyl-tRNA(Phe) ⇌ ATP + tRNA(Phe) + L-phenylalanine in the intracellular. L-Phenylalanine:tRNA(Ala) ligase (AMP-forming) (EC 6.1.1.20), encoded by C694_02040 or C694_02045. KEGG R03660.
- 2 H(+) + diphosphate(3-) + AMP + Arg-tRNA(Arg) ⇌ ATP + L-argininium(1+) + tRNA(Arg) in the intracellular. L-Arginine:tRNA(Arg) ligase (AMP-forming) (EC 6.1.1.19), encoded by C694_01615. KEGG R03646.
- H(+) + ATP + L-cysteine zwitterion + tRNA(Cys) ⇌ diphosphate(3-) + AMP + L-cysteinyl-tRNA(Cys) in the intracellular. L-Cysteine:tRNA(Cys) ligase (AMP-forming) (EC 6.1.1.16), encoded by C694_04540. KEGG R03650.
- H(+) + diphosphate(3-) + AMP + glycyl-tRNA(Gly) ⇌ glycine + ATP + tRNA(Gly) in the intracellular. glycine:tRNA(Gly) ligase (AMP-forming) (EC 6.1.1.14), encoded by C694_04945 or C694_05005. KEGG R03654.
- ATP + L-aspartate(1-) + tRNA(Asp) ⇌ diphosphate(3-) + AMP + L-aspartyl-tRNA(Asn) in the intracellular. L-Aspartate:tRNA(Asp) ligase (AMP-forming) (EC 6.1.1.12, 6.1.1.23), encoded by C694_03190. KEGG R05577.
- H(+) + diphosphate(3-) + AMP + L-seryl-tRNA(Ser) ⇌ ATP + L-serine + tRNA(Ser) in the intracellular. L-Serine:tRNA(Ser) ligase (AMP-forming) (EC 6.1.1.11), encoded by C694_07665. KEGG R03662.
- H(+) + diphosphate(3-) + AMP + Met-tRNA(Met) ⇌ ATP + L-methionine zwitterion + tRNA(Met) in the intracellular. L-Methionine:tRNAMet ligase (AMP-forming) (EC 6.1.1.10), encoded by C694_02125. KEGG R03659.
- H(+) + diphosphate(3-) + AMP + L-valyl-tRNA(Val) ⇌ L-valine zwitterion + ATP + tRNA(Val) in the intracellular. L-Valine:tRNAVal ligase (AMP-forming) (EC 6.1.1.9), encoded by C694_05955. KEGG R03665.
- H(+) + diphosphate(3-) + AMP + Ala-tRNA(Ala) ⇌ ATP + L-alanine zwitterion + tRNA(Ala) in the intracellular. L-Alanine:tRNA(Ala) ligase (AMP-forming) (EC 6.1.1.7), encoded by C694_06400. KEGG R03038.
- H(+) + ATP + L-lysinium(1+) + MNXM95609 ⇌ diphosphate(3-) + AMP + L-lysyl-tRNA(Lys) in the intracellular. L-Lysine:tRNALys ligase (AMP-forming) (EC 6.1.1.6), encoded by C694_00905. KEGG R03658.
- H(+) + diphosphate(3-) + AMP + Leu-tRNA(Leu) ⇌ L-leucine zwitterion + ATP + tRNA(Leu) in the intracellular. L-Leucine:tRNA(Leu) ligase (AMP-forming) (EC 6.1.1.4), encoded by C694_08015. KEGG R03657.
- H(+) + diphosphate(3-) + AMP + L-threonyl-tRNA(Thr) ⇌ L-threonine zwitterion + ATP + tRNA(Thr) in the intracellular. L-Threonine:tRNA(Thr) ligase (AMP-forming) (EC 6.1.1.3), encoded by C694_00610. KEGG R03663.
- H(+) + diphosphate(3-) + AMP + L-tryptophyl-tRNA(Trp) ⇌ ATP + tRNA(Trp) + L-tryptophan zwitterion in the intracellular. L-Tryptophan -tRNA(Trp) ligase (AMP-forming) (EC 6.1.1.2), encoded by C694_06475. KEGG R03664.
- H(+) + diphosphate(3-) + AMP + L-tyrosyl-tRNA(Tyr) ⇌ ATP + L-tyrosine zwitterion + tRNA(Tyr) in the intracellular. L-Tyrosine:tRNA(Tyr) ligase (AMP-forming) (EC 6.1.1.1), encoded by C694_03975. KEGG R02918.
- H(+) + diphosphate(3-) + AMP + L-prolyl-tRNA(Pro) ⇌ L-proline + ATP + tRNA(Pro) in the intracellular. L-proline:tRNA(Pro) ligase (AMP-forming) (EC 6.1.1.15), encoded by C694_01200. KEGG R03661.
- (6S)-5,6,7,8-tetrahydrofolate + N-formylmethionyl-tRNA(fMet) ⇌ 10-formyltetrahydrofolate(2-) + Met-tRNA(Met) in the intracellular. 10-Formyltetrahydrofolate:L-methionyl-tRNA N-formyltransferase (EC 2.1.2.9), encoded by C694_05885. KEGG R03940.

Subsystem: Aminoacyl-tRNA biosynthesis